# Pentose phosphate pathway - Bacillus sp. 1NLA3E
KEGG pathway baci00030
Organism: Bacillus sp. 1NLA3E (Prokaryotes > Bacteria > Bacilli > Bacillus)
Projected from a reference pathway through KEGG orthologs, so not all of it need apply to this organism.
Class: Metabolism > Carbohydrate metabolism

[Pentose phosphate pathway (Pentose phosphate cycle) (module M00004, complete in this genome)]
Step 1: beta-D-Glucose 6-phosphate => D-Glucono-1,5-lactone 6-phosphate. beta-D-Glucose 6-phosphate + NADP+ <=> D-Glucono-1,5-lactone 6-phosphate + NADPH + H+ (R02736, EC 1.1.1.363, 1.1.1.49). Catalysed by glucose-6-phosphate 1-dehydrogenase: B1NLA3E_15300. Alternatively: beta-D-Glucose 6-phosphate + NAD+ <=> D-Glucono-1,5-lactone 6-phosphate + NADH + H+ (R10907, EC 1.1.1.363). Catalysed by glucose-6-phosphate 1-dehydrogenase: B1NLA3E_15300.
Step 2: D-Glucono-1,5-lactone 6-phosphate => 6-Phospho-D-gluconate. D-Glucono-1,5-lactone 6-phosphate + H2O <=> 6-Phospho-D-gluconate (R02035, EC 3.1.1.31). Catalysed by 6-phosphogluconolactonase: B1NLA3E_19005.
Step 3: 6-Phospho-D-gluconate => D-Ribulose 5-phosphate. 6-Phospho-D-gluconate + NADP+ <=> D-Ribulose 5-phosphate + CO2 + NADPH + H+ (R01528, EC 1.1.1.44). Catalysed by 6-phosphogluconate dehydrogenase: B1NLA3E_03040, B1NLA3E_15305. Alternatively: 6-Phospho-D-gluconate + NAD+ <=> D-Ribulose 5-phosphate + CO2 + NADH + H+ (R10221, EC 1.1.1.343). Catalysed by 6-phosphogluconate dehydrogenase: B1NLA3E_03040, B1NLA3E_15305.
Step 4: D-Ribulose 5-phosphate <=> D-Xylulose 5-phosphate (R01529, EC 5.1.3.1). Catalysed by ribulose-phosphate 3-epimerase: B1NLA3E_06355, B1NLA3E_18425.
Step 5: From the product of step 3: D-Ribulose 5-phosphate <=> D-Ribose 5-phosphate. D-Ribose 5-phosphate <=> D-Ribulose 5-phosphate (R01056, EC 5.3.1.6). Catalysed by ribose 5-phosphate isomerase B: B1NLA3E_21510.
Step 6: D-Ribose 5-phosphate + D-Xylulose 5-phosphate <=> Sedoheptulose 7-phosphate + D-Glyceraldehyde 3-phosphate. Sedoheptulose 7-phosphate + D-Glyceraldehyde 3-phosphate <=> D-Ribose 5-phosphate + D-Xylulose 5-phosphate (R01641, EC 2.2.1.1). Catalysed by transketolase: B1NLA3E_01380, B1NLA3E_01385, B1NLA3E_01410, B1NLA3E_06955, B1NLA3E_07265, B1NLA3E_07270, B1NLA3E_18410, B1NLA3E_21020, B1NLA3E_21025.
Step 7: Sedoheptulose 7-phosphate + D-Glyceraldehyde 3-phosphate <=> D-Erythrose 4-phosphate + D-Fructose 6-phosphate (R08575, EC 2.2.1.2). Catalysed by transaldolase: B1NLA3E_21605.
Step 8: D-Erythrose 4-phosphate + D-Xylulose 5-phosphate <=> D-Fructose 6-phosphate + D-Glyceraldehyde 3-phosphate. D-Fructose 6-phosphate + D-Glyceraldehyde 3-phosphate <=> D-Erythrose 4-phosphate + D-Xylulose 5-phosphate (R01067, EC 2.2.1.1). Catalysed by transketolase: B1NLA3E_01380, B1NLA3E_01385, B1NLA3E_01410, B1NLA3E_06955, B1NLA3E_07265, B1NLA3E_07270, B1NLA3E_18410, B1NLA3E_21020, B1NLA3E_21025.
Step 9: D-Fructose 6-phosphate <=> alpha-D-Glucose 6-phosphate. alpha-D-Glucose 6-phosphate <=> D-Fructose 6-phosphate (R13199, EC 5.3.1.9). Catalysed by glucose-6-phosphate isomerase: pgi (B1NLA3E_18500).
Step 10: alpha-D-Glucose 6-phosphate <=> beta-D-Glucose 6-phosphate (R02739, EC 5.3.1.9). Catalysed by glucose-6-phosphate isomerase: pgi.

[Formaldehyde assimilation, ribulose monophosphate pathway (module M00345, partly present)]
Step 1: D-Ribulose 5-phosphate + Formaldehyde <=> D-arabino-Hex-3-ulose 6-phosphate. Reaction R05338. No gene is listed for this step.
Step 2: D-arabino-Hex-3-ulose 6-phosphate <=> D-Fructose 6-phosphate. Reaction R05339. No gene is listed for this step.
Step 3: D-Fructose 6-phosphate => D-Fructose 1,6-bisphosphate. ATP + D-Fructose 6-phosphate <=> ADP + D-Fructose 1,6-bisphosphate (R00756, EC 2.7.1.11). Catalysed by 6-phosphofructokinase 1: B1NLA3E_01405, B1NLA3E_07295, B1NLA3E_17180, B1NLA3E_18415, B1NLA3E_21425.
Step 4: D-Fructose 1,6-bisphosphate <=> D-Glyceraldehyde 3-phosphate. D-Fructose 1,6-bisphosphate <=> Glycerone phosphate + D-Glyceraldehyde 3-phosphate (R01068, EC 4.1.2.13). Catalysed by fructose-bisphosphate aldolase, class II: B1NLA3E_21405, B1NLA3E_21610.

[Further reactions]
  2-Dehydro-3-deoxy-6-phospho-D-gluconate <=> D-Glyceraldehyde 3-phosphate + Pyruvate (R05605, EC 4.1.2.14). Catalysed by 2-dehydro-3-deoxyphosphogluconate aldolase / (4S)-4-hydroxy-2-oxoglutarate aldolase: B1NLA3E_20440, B1NLA3E_21005.
  D-Ribose 5-phosphate <=> 5-Phospho-alpha-D-ribose 1-diphosphate. ATP + D-Ribose 5-phosphate <=> AMP + 5-Phospho-alpha-D-ribose 1-diphosphate (R01049, EC 2.7.6.1). Catalysed by ribose-phosphate pyrophosphokinase: B1NLA3E_00240, B1NLA3E_09680.
  D-Glyceraldehyde => D-Glycerate. D-Glyceraldehyde + H2O + Oxidized ferredoxin <=> D-Glycerate + H+ + Reduced ferredoxin (R08571, EC 1.2.7.5). Catalysed by aldehyde:ferredoxin oxidoreductase: B1NLA3E_11420, B1NLA3E_18985.
  2-Dehydro-3-deoxy-D-gluconate => 2-Dehydro-3-deoxy-6-phospho-D-gluconate. ATP + 2-Dehydro-3-deoxy-D-gluconate <=> ADP + 2-Dehydro-3-deoxy-6-phospho-D-gluconate (R01541, EC 2.7.1.45). Catalysed by 2-dehydro-3-deoxygluconokinase: B1NLA3E_20430, B1NLA3E_21010.
  D-Fructose 1,6-bisphosphate => D-Fructose 6-phosphate. D-Fructose 1,6-bisphosphate + H2O <=> D-Fructose 6-phosphate + Orthophosphate (R00762, EC 3.1.3.11). Catalysed by fructose-1,6-bisphosphatase II: glpX (B1NLA3E_21595).
  alpha-D-Glucose 6-phosphate <=> beta-D-Fructose 6-phosphate (R02740, EC 5.3.1.9). Catalysed by glucose-6-phosphate isomerase: pgi.
  D-Gluconic acid => 6-Phospho-D-gluconate. ATP + D-Gluconic acid <=> ADP + 6-Phospho-D-gluconate (R01737, EC 2.7.1.12). Catalysed by gluconokinase: B1NLA3E_03050.
  D-Ribose <=> D-Ribose 5-phosphate. ATP + D-Ribose <=> ADP + D-Ribose 5-phosphate (R01051, EC 2.7.1.15). Catalysed by ribokinase: B1NLA3E_03190.
  alpha-D-Ribose 1-phosphate <=> D-Ribose 5-phosphate (R01057, EC 5.4.2.2, 5.4.2.7). Catalysed by phosphoglucomutase: B1NLA3E_03680; phosphopentomutase: B1NLA3E_15160.
  2-Deoxy-D-ribose 1-phosphate <=> 2-Deoxy-D-ribose 5-phosphate (R02749, EC 5.4.2.7). Catalysed by phosphopentomutase: B1NLA3E_15160.
  2-Deoxy-D-ribose 5-phosphate <=> D-Glyceraldehyde 3-phosphate. 2-Deoxy-D-ribose 5-phosphate <=> D-Glyceraldehyde 3-phosphate + Acetaldehyde (R01066, EC 4.1.2.4). Catalysed by deoxyribose-phosphate aldolase: B1NLA3E_02490, B1NLA3E_16150.
  Deoxyribose <=> 2-Deoxy-D-ribose 5-phosphate. 2-Deoxy-D-ribose 5-phosphate + ADP <=> Deoxyribose + ATP (R02750, EC 2.7.1.15, 2.7.1.229). Catalysed by ribokinase: B1NLA3E_03190; deoxyribokinase: B1NLA3E_02505.

[Other genes on the map]
  B1NLA3E_18435: ribose 5-phosphate isomerase

[Modules complete in this genome]
  Pentose phosphate pathway (Pentose phosphate cycle) (M00004)
  PRPP biosynthesis, ribose-5P => PRPP (M00005)
  Pentose phosphate pathway, oxidative phase, glucose-6P => ribulose-5P (M00006)
  Pentose phosphate pathway, non-oxidative phase, fructose-6P => ribose-5P (M00007)
  Galacturonate degradation, bacteria, galacturonate => pyruvate + glyceraldehyde-3P (M00631)
